Pentose and glucuronate interconversions in Bacteroides thetaiotaomicron
Subsystem of Bacteroides_thetaiotaomicron (ChildrenGutMicrobialGEMs), a genome-scale metabolic model of Bacteroides thetaiotaomicron. It holds 14 reactions.

reaction | equation | compartment | EC | gene rule | PMID
rxn01457: D-Galacturonate ketol-isomerase | D-Galacturonate <-> D-Tagaturonate | cyrosol | 5.3.1.12 | - | -
rxn01857: D-Altronate:NAD+ 3-oxidoreductase | NAD + D-Altronate <-> H+ + NADH + D-Tagaturonate | cyrosol | 1.1.1.58 | - | -
rxn01122: D-Altronate hydro-lyase | D-Altronate -> H2O + 2-keto-3-deoxygluconate | cyrosol | 4.2.1.7 | - | -
rxn01292: L-Arabinose ketol-isomerase | L-Arabinose <-> L-Ribulose | cyrosol | 5.3.1.4 | - | -
rxn01763: ATP:L-ribulose 5-phosphotransferase | ATP + L-Ribulose <-> ADP + L-ribulose-5-phosphate | cyrosol | 2.7.1.16 | - | -
rxn04082: L-ribulose-5-phosphate 4-epimerase | L-ribulose-5-phosphate <-> D-Xylulose5-phosphate | cyrosol | 5.1.3.4 | - | -
rxn01199: ATP:D-xylulose 5-phosphotransferase | ATP + D-Lyxulose <-> ADP + D-Xylulose5-phosphate | cyrosol | 2.7.1.17 | - | -
rxn03885: D-mannonate hydro-lyase | D-Mannonate -> H2O + 2-keto-3-deoxygluconate | cyrosol | 4.2.1.8 | - | -
rxn01114: ATP:D-ribulose 5-phosphotransferase | ATP + D-Ribulose <-> ADP + D-Ribulose5-phosphate | cyrosol | 2.7.1.16 | - | -
rxn01390: ATP:L-rhamnulose 1-phosphotransferase | ATP + L-Lyxulose <-> ADP + L-Xylulose 1-phosphate | cyrosol | 2.7.1.5 | - | -
rxn01775: D-Mannonate:NAD+ 5-oxidoreductase | NAD + D-Mannonate <-> H+ + NADH + D-Fructuronate | cyrosol | 1.1.1.57 | - | -
rxn01080: D-Glucuronate ketol-isomerase | Glucuronate <-> D-Fructuronate | cyrosol | 5.3.1.12 | - | -
rxn01044: D-Xylose ketol-isomerase | Xylose <-> D-Lyxulose | cyrosol | 5.3.1.5 | - | -
rxn00211: UDPglucose:NAD+ oxidoreductase | H2O + UDP-glucose + 2 NAD <-> 3 H+ + 2 NADH + UDPglucuronate | cyrosol | 1.1.1.22 | - | -